Cardiolipin Biosynthesis CL(16:0/16:1(9Z)/14:0/14:0) (SMP0664142)

Organism: Rattus norvegicus
Category: Metabolite Pathway / Metabolic
Propagated by homology from SMP0223628

Description
Cardiolipin (CL) is an important component of the inner mitochondrial membrane where it constitutes about 20% of the total lipid composition. It is essential for the optimal function of numerous enzymes that are involved in mitochondrial energy metabolism (Wikipedia). Cardiolipin biosynthesis occurs mainly in the mitochondria, but there also exists an alternative synthesis route for CDP-diacylglycerol that takes place in the endoplasmic reticulum. This second route may supplement this pathway. All membrane-localized enzymes are coloured dark green in the image. First, dihydroxyacetone phosphate (or glycerone phosphate) from glycolysis is used by the cytosolic enzyme glycerol-3-phosphate dehydrogenase [NAD(+)] to synthesize sn-glycerol 3-phosphate. Second, the mitochondrial outer membrane enzyme glycerol-3-phosphate acyltransferase esterifies an acyl-group to the sn-1 position of sn-glycerol 3-phosphate to form 1-acyl-sn-glycerol 3-phosphate (lysophosphatidic acid or LPA). Third, the enzyme 1-acyl-sn-glycerol-3-phosphate acyltransferase converts LPA into phosphatidic acid (PA or 1,2-diacyl-sn-glycerol 3-phosphate) by esterifying an acyl-group to the sn-2 position of the glycerol backbone. PA is then transferred to the inner mitochondrial membrane to continue cardiolipin synthesis. Fourth, magnesium-dependent phosphatidate cytidylyltransferase catalyzes the conversion of PA into CDP-diacylglycerol. Fifth, CDP-diacylglycerol--glycerol-3-phosphate 3-phosphatidyltransferase synthesizes phosphatidylglycerophosphate (PGP). Sixth, phosphatidylglycerophosphatase and protein-tyrosine phosphatase dephosphorylates PGP to form phosphatidylglycerol (PG). Last, cardiolipin synthase catalyzes the synthesis of cardiolipin by transferring a phosphatidyl group from a second CDP-diacylglycerol to PG. It requires a divalent metal cation cofactor.

References
PMID 15057822, PMID 22673903, PMID 15489334, PMID 15632090